AGORA2 Staphylococcus aureus M0104: Purine synthesis
Organism: Staphylococcus aureus M0104
11 reactions and 12 genes.

1. adenylsuccinate lyase, EC 4.3.2.2
   N6-(1,2-Dicarboxyethyl)-AMP ⇌ AMP + Fumarate  (cytosol)
   Genes: B952_RS17425

2. adenylosuccinate lyase, EC 4.3.2.2
   (S)-2-[5-Amino-1-(5-phospho-D-ribosyl)imidazole-4-carboxamido]succinate ⇌ 5-Amino-1-(5-Phospho-D-ribosyl)imidazole-4-carboxamide + Fumarate  (cytosol)
   Genes: B952_RS17425

3. Phosphoribosylaminoimidazolecarboxamide Formyltransferase, EC 2.1.2.3
   10-Formyltetrahydrofolate + 5-Amino-1-(5-Phospho-D-ribosyl)imidazole-4-carboxamide ⇌ 5-Formamido-1-(5-phospho-D-ribosyl)imidazole-4-carboxamide + 5,6,7,8-Tetrahydrofolate  (cytosol)
   Genes: 1224919.3.1714_12.peg

4. IMP Cyclohydrolase, EC 2.1.2.3, 3.5.4.10
   H2O + IMP ⇌ 5-Formamido-1-(5-phospho-D-ribosyl)imidazole-4-carboxamide  (cytosol)
   Genes: 1224919.3.1714_12.peg

5. Glutamine Phosphoribosyldiphosphate Amidotransferase, EC 2.4.2.14
   L-glutamine + H2O + 5-Phospho-alpha-D-ribose 1-diphosphate → L-glutamate + Diphosphate + 5-Phospho-beta-D-ribosylamine  (cytosol)
   Genes: 1224919.3.1711.peg

6. phosphoribosylglycinamide synthetase, EC 6.3.4.13
   ATP + Glycine + 5-Phospho-beta-D-ribosylamine → ADP + N1-(5-Phospho-D-ribosyl)glycinamide + H+ + phosphate  (cytosol)
   Genes: 1224919.3.1715.peg

7. phosphoribosylglycinamide formyltransferase, irreversible, EC 2.1.2.2
   10-Formyltetrahydrofolate + N1-(5-Phospho-D-ribosyl)glycinamide → N2-Formyl-N1-(5-phospho-D-ribosyl)glycinamide + H+ + 5,6,7,8-Tetrahydrofolate  (cytosol)
   Genes: 1224919.3.1713_3.peg

8. Phosphoribosylformylglycinamidine Synthase, EC 6.3.5.3
   ATP + N2-Formyl-N1-(5-phospho-D-ribosyl)glycinamide + L-glutamine + H2O → ADP + 2-(Formamido)-N1-(5-phospho-D-ribosyl)acetamidine + L-glutamate + H+ + phosphate  (cytosol)
   Genes: 1224919.3.1708_7.peg or 1224919.3.1709_6.peg or 1224919.3.1710_5.peg

9. phosphoribosylaminoimidazole synthase, EC 6.3.3.1
   ATP + 2-(Formamido)-N1-(5-phospho-D-ribosyl)acetamidine → ADP + 5-amino-1-(5-phospho-D-ribosyl)imidazole + 2 H+ + phosphate  (cytosol)
   Genes: 1224919.3.1712_8.peg

10. Phosphoribosylaminoimidazole carboxylase, EC 4.1.1.21
   5-amino-1-(5-phospho-D-ribosyl)imidazole + ATP + Bicarbonate → 5-amino-1-(5-phospho-D-ribosyl)imidazole-4-carboxylate + ADP + H+ + phosphate  (cytosol)
   Genes: 1224919.3.1705_22.peg or 1224919.3.1706_15.peg

11. phosphoribosylaminoimidazolesuccinocarboxamide synthase, EC 6.3.2.6
   5-amino-1-(5-phospho-D-ribosyl)imidazole-4-carboxylate + L-aspartate + ATP → (S)-2-[5-Amino-1-(5-phospho-D-ribosyl)imidazole-4-carboxamido]succinate + ADP + H+ + phosphate  (cytosol)
   Genes: 1224919.3.1707_10.peg

Genes: B952_RS17425, 1224919.3.1714_12.peg, 1224919.3.1705_22.peg, 1224919.3.1706_15.peg, 1224919.3.1713_3.peg, 1224919.3.1711.peg, 1224919.3.1715.peg, 1224919.3.1712_8.peg, 1224919.3.1707_10.peg, 1224919.3.1708_7.peg, 1224919.3.1709_6.peg, 1224919.3.1710_5.peg